One subsystem of Path2Models BMID000000140846, a genome-scale metabolic model of Zymomonas mobilis subsp. mobilis (strain NCIB 11163): 3 reactions and 3 genes.
The model assigns no subsystems; reactions are grouped by the KEGG pathway of their KEGG reaction, so a group may be only a fragment of its pathway. Arrows are two-way because the pipeline did not curate directions.

1. dienelactone hydrolase, EC 3.1.1.45
   H2O + 3-Chloro-2-methyldienelactone <=> H(+) + 3-chloro-2-methyl-maleylacetate  (intracellular)
   Genes: Za10_0006 or Za10_1182

2. dienelactone hydrolase, EC 3.1.1.-, 3.1.1.45
   H2O + 2-chloro-5-methyl-dienelactone <=> H(+) + 2-chloro-5-methyl-maleylacetate  (intracellular)
   Genes: Za10_0006 or Za10_1182

3. Toluene,NADPH:oxogen oxidoreductase (3-hydroxylating), EC 1.14.13.-
   H2O + 3-phenylphenol + NADP(+) <=> H(+) + dioxygen + NADPH + toluene  (intracellular)
   Genes: Za10_1045

Genes: Za10_0006, Za10_1182, Za10_1045

Subsystem: Toluene degradation